One subsystem of KBase model GCF_000439435.1, a genome-scale metabolic model of Spiroplasma taiwanense CT-1: 3 reactions.
The model file names no subsystems; reactions are grouped by the subsystem or pathway that their identifiers have in BiGG, VMH, KEGG or MetaCyc, so a group may be only a fragment of its pathway.

1. D-threo-2,4-diaminopentanoate:NAD+ oxidoreductase (deaminating), EC 1.4.1.12
   NADH + NH3 + H+ + 2-Amino-4-oxopentanoate -> H2O + NAD + 2,4-Diaminopentanoate  (cytosol)
   KEGG R04200

2. D-Ornithine 4,5-aminomutase, EC 5.4.3.5
   2,4-Diaminopentanoate -> D-Ornithine  (cytosol)
   KEGG R02461

3. ornithine racemase, EC 5.1.1.10, 5.1.1.12, 5.1.1.9
   D-Ornithine -> Ornithine  (cytosol)
   KEGG R00672

Subsystem: D-Arginine and D-ornithine metabolism